Pathway: Pyrimidine metabolism - Haemophilus influenzae CGSHiCZ412602
KEGG pathway hia00240
Organism: Haemophilus influenzae CGSHiCZ412602 (Prokaryotes > Bacteria > other Gammaproteobacteria > Haemophilus)
The steps and any description are KEGG's general ones. This genome's genes are matched to them by orthology.
Class: Metabolism > Nucleotide metabolism

Pyrimidine deoxyribonucleotide biosynthesis, UDP => dTTP (module M00938, complete in this genome):
1. UDP => dUDP. dUDP + Thioredoxin disulfide + H2O <=> Thioredoxin + UDP (R02018, EC 1.17.4.1). Catalysed by ribonucleoside-diphosphate reductase alpha chain: H733_0825; ribonucleoside-diphosphate reductase beta chain: H733_0824.
2. dUDP <=> dUTP. ATP + dUDP <=> ADP + dUTP (R02331, EC 2.7.4.6). Catalysed by nucleoside-diphosphate kinase: H733_1569.
3. dUTP => dUMP. dUTP + H2O <=> dUMP + Diphosphate (R02100, EC 3.6.1.23). Catalysed by dUTP diphosphatase: H733_1483.
4. dUMP => dTMP. dUMP + 5,10-Methylenetetrahydrofolate <=> Dihydrofolate + dTMP (R02101, EC 2.1.1.45). Catalysed by thymidylate synthase: H733_1539.
5. dTMP => dTDP. ATP + dTMP <=> ADP + dTDP (R02094, EC 2.7.4.9). Catalysed by dTMP kinase: H733_0348.
6. dTDP <=> dTTP. ATP + dTDP <=> ADP + dTTP (R02093, EC 2.7.4.6). Catalysed by nucleoside-diphosphate kinase: H733_1569.

Pyrimidine ribonucleotide biosynthesis, UMP => UDP/UTP,CDP/CTP (module M00052, complete in this genome):
1. UMP <=> UDP. ATP + UMP <=> ADP + UDP (R00158, EC 2.7.4.22). Catalysed by uridylate kinase: H733_1388.
2. UDP <=> UTP. ATP + UDP <=> ADP + UTP (R00156, EC 2.7.4.6). Catalysed by nucleoside-diphosphate kinase: H733_1569.
3. UTP => CTP. ATP + UTP + Ammonia <=> ADP + Orthophosphate + CTP (R00571, EC 6.3.4.2). Catalysed by CTP synthase: H733_1377. Alternatively: ATP + UTP + L-Glutamine + H2O <=> ADP + Orthophosphate + CTP + L-Glutamate (R00573, EC 6.3.4.2). Catalysed by CTP synthase: H733_1377.
4. CTP <=> CDP. ATP + CDP <=> ADP + CTP (R00570, EC 2.7.4.6). Catalysed by nucleoside-diphosphate kinase: H733_1569.

Deoxyribonucleotide biosynthesis, ADP/GDP/CDP/UDP => dATP/dGTP/dCTP/dUTP (module M00053, complete in this genome):
1. ADP => dADP. dADP + Thioredoxin disulfide + H2O <=> Thioredoxin + ADP (R02017, EC 1.17.4.1). Catalysed by ribonucleoside-diphosphate reductase alpha chain: H733_0825; ribonucleoside-diphosphate reductase beta chain: H733_0824.
2. dADP => dATP. ATP + dADP <=> ADP + dATP (R01137, EC 2.7.4.6). Catalysed by nucleoside-diphosphate kinase: H733_1569.
3. New starting compound: GDP => dGDP. dGDP + Thioredoxin disulfide + H2O <=> GDP + Thioredoxin (R02019, EC 1.17.4.1). Catalysed by ribonucleoside-diphosphate reductase alpha chain: H733_0825; ribonucleoside-diphosphate reductase beta chain: H733_0824.
4. dGDP => dGTP. ATP + dGDP <=> ADP + dGTP (R01857, EC 2.7.4.6). Catalysed by nucleoside-diphosphate kinase: H733_1569.
5. New starting compound: CDP => dCDP. dCDP + Thioredoxin disulfide + H2O <=> Thioredoxin + CDP (R02024, EC 1.17.4.1). Catalysed by ribonucleoside-diphosphate reductase alpha chain: H733_0825; ribonucleoside-diphosphate reductase beta chain: H733_0824.
6. dCDP <=> dCTP. ATP + dCDP <=> ADP + dCTP (R02326, EC 2.7.4.6). Catalysed by nucleoside-diphosphate kinase: H733_1569.
7. New starting compound: UDP => dUDP. Reaction R02018 (H733_0825, H733_0824), as in step 1 of module M00938.
8. dUDP <=> dUTP. Reaction R02331 (H733_1569), as in step 2 of module M00938.

De novo pyrimidine biosynthesis, glutamine (+ PRPP) => UMP (module M00051, partly present):
1. L-Glutamine => Carbamoyl phosphate. Reaction R00575. No gene is listed for this step.
2. Carbamoyl phosphate => N-Carbamoyl-L-aspartate. Reaction R01397. No gene is listed for this step.
3. N-Carbamoyl-L-aspartate <=> (S)-Dihydroorotate. Reaction R01993. No gene is listed for this step.
4. (S)-Dihydroorotate <=> Orotate. (S)-Dihydroorotate + Quinone <=> Orotate + Hydroquinone (R01868, EC 1.3.5.2). Catalysed by dihydroorotate dehydrogenase: H733_1053.
5. Orotate + 5-Phospho-alpha-D-ribose 1-diphosphate <=> Orotidine 5'-phosphate. Orotidine 5'-phosphate + Diphosphate <=> Orotate + 5-Phospho-alpha-D-ribose 1-diphosphate (R01870, EC 2.4.2.10). Catalysed by orotate phosphoribosyltransferase: H733_0169.
6. Orotidine 5'-phosphate => UMP. Orotidine 5'-phosphate <=> UMP + CO2 (R00965, EC 4.1.1.23). Catalysed by orotidine-5'-phosphate decarboxylase: H733_0843.

Further reactions:
  Uracil => UMP. UMP + Diphosphate <=> Uracil + 5-Phospho-alpha-D-ribose 1-diphosphate (R00966, EC 2.4.2.9). Catalysed by uracil phosphoribosyltransferase: H733_0847; pyrimidine operon attenuation protein / uracil phosphoribosyltransferase: H733_0351.
  UMP => Uridine. UMP + H2O <=> Uridine + Orthophosphate (R00963, EC 3.1.3.5). Catalysed by 5'/3'-nucleotidase: H733_0600; 5'-nucleotidase / UDP-sugar diphosphatase: H733_0095.
  Uridine => UMP. ATP + Uridine <=> ADP + UMP (R00964, EC 2.7.1.48). Catalysed by uridine kinase: H733_0016.
  Uridine => UMP. UTP + Uridine <=> UDP + UMP (R00967). Catalysed by uridine kinase: H733_0016.
  Uridine => UMP. GTP + Uridine <=> GDP + UMP (R00968, EC 2.7.1.48). Catalysed by uridine kinase: H733_0016.
  Uridine => UMP. ITP + Uridine <=> IDP + UMP (R00970). Catalysed by uridine kinase: H733_0016.
  Uridine => Uracil. Uridine + H2O <=> Uracil + D-Ribose (R01080, EC 3.2.2.3). Catalysed by inosine/uridine nucleosidase: H733_0385.
  Uridine <=> Uracil. Uridine + Orthophosphate <=> Uracil + alpha-D-Ribose 1-phosphate (R01876, EC 2.4.2.3). Catalysed by uridine phosphorylase: H733_0176.
  Uridine => UMP. dGTP + Uridine <=> dGDP + UMP (R01880). Catalysed by uridine kinase: H733_0016.
  Uridine => UMP. dTTP + Uridine <=> dTDP + UMP (R02097). Catalysed by uridine kinase: H733_0016.
  Uridine => UMP. dCTP + Uridine <=> dCDP + UMP (R02327). Catalysed by uridine kinase: H733_0016.
  Uridine => UMP. dUTP + Uridine <=> dUDP + UMP (R02332). Catalysed by uridine kinase: H733_0016.
  dUMP => dUDP. ATP + dUMP <=> ADP + dUDP (R02098, EC 2.7.4.9). Catalysed by dTMP kinase: H733_0348.
  dUMP => Deoxyuridine. dUMP + H2O <=> Deoxyuridine + Orthophosphate (R02102, EC 3.1.3.5). Catalysed by 5'/3'-nucleotidase: H733_0600; 5'-nucleotidase / UDP-sugar diphosphatase: H733_0095.
  Deoxyuridine => dUMP. ATP + Deoxyuridine <=> ADP + dUMP (R02099, EC 2.7.1.21). Catalysed by thymidine kinase: H733_0411.
  Deoxyuridine <=> Uracil. Deoxyuridine + Orthophosphate <=> Uracil + 2-Deoxy-D-ribose 1-phosphate (R02484, EC 2.4.2.3). Catalysed by uridine phosphorylase: H733_0176.
  dTMP => Thymidine. dTMP + H2O <=> Thymidine + Orthophosphate (R01569, EC 3.1.3.5). Catalysed by 5'/3'-nucleotidase: H733_0600; 5'-nucleotidase / UDP-sugar diphosphatase: H733_0095.
  Thymidine => dTMP. ATP + Thymidine <=> ADP + dTMP (R01567, EC 2.7.1.21). Catalysed by thymidine kinase: H733_0411.
  dTTP => dTMP. dTTP + H2O <=> dTMP + Diphosphate (R11323, EC 3.6.1.9). Catalysed by nucleoside triphosphate diphosphatase: mazG (H733_0352).
  UTP => UMP. UTP + H2O <=> UMP + Diphosphate (R00662, EC 3.6.1.9). Catalysed by nucleoside triphosphate diphosphatase: mazG.
  UTP => dUTP. UTP + Formate <=> dUTP + CO2 + H2O (R11635, EC 1.1.98.6). Catalysed by ribonucleoside-triphosphate reductase (formate): H733_0661.
  CTP => CMP. CTP + H2O <=> CMP + Diphosphate (R00515, EC 3.6.1.9). Catalysed by nucleoside triphosphate diphosphatase: mazG.
  Cytidine => CMP. ATP + Cytidine <=> ADP + CMP (R00513, EC 2.7.1.48). Catalysed by uridine kinase: H733_0016.
  CMP => Cytidine. CMP + H2O <=> Cytidine + Orthophosphate (R00511, EC 3.1.3.5). Catalysed by 5'/3'-nucleotidase: H733_0600; 5'-nucleotidase / UDP-sugar diphosphatase: H733_0095.
  Cytidine => CMP. UTP + Cytidine <=> UDP + CMP (R00516). Catalysed by uridine kinase: H733_0016.
  CMP <=> CDP. ATP + CMP <=> ADP + CDP (R00512, EC 2.7.4.25). Catalysed by CMP/dCMP kinase: H733_0838.
  dCMP => Deoxycytidine. dCMP + H2O <=> Deoxycytidine + Orthophosphate (R01664, EC 3.1.3.5). Catalysed by 5'/3'-nucleotidase: H733_0600; 5'-nucleotidase / UDP-sugar diphosphatase: H733_0095.
  dCMP <=> dCDP. ATP + dCMP <=> ADP + dCDP (R01665, EC 2.7.4.25). Catalysed by CMP/dCMP kinase: H733_0838.
  2'-Deoxy-5-hydroxymethylcytidine-5'-diphosphate => 2'-Deoxy-5-hydroxymethylcytidine-5'-triphosphate. 2'-Deoxy-5-hydroxymethylcytidine-5'-diphosphate + ATP <=> 2'-Deoxy-5-hydroxymethylcytidine-5'-triphosphate + ADP (R00139, EC 2.7.4.6). Catalysed by nucleoside-diphosphate kinase: H733_1569.
  Deoxycytidine => Deoxyuridine. Deoxycytidine + H2O <=> Deoxyuridine + Ammonia (R02485, EC 3.5.4.5). Catalysed by cytidine deaminase: H733_1105.
  dCTP => dUTP. dCTP + H2O <=> dUTP + Ammonia (R02325, EC 3.5.4.13). Catalysed by dCTP deaminase: H733_0017.
  Cytidine => CMP. GTP + Cytidine <=> GDP + CMP (R00517, EC 2.7.1.48). Catalysed by uridine kinase: H733_0016.
  Cytidine => CMP. dATP + Cytidine <=> dADP + CMP (R01548). Catalysed by uridine kinase: H733_0016.
  Cytidine => Uridine. Cytidine + H2O <=> Uridine + Ammonia (R01878, EC 3.5.4.5). Catalysed by cytidine deaminase: H733_1105.
  Cytidine => CMP. dGTP + Cytidine <=> dGDP + CMP (R02091). Catalysed by uridine kinase: H733_0016.
  Cytidine => CMP. dCTP + Cytidine <=> dCDP + CMP (R02371). Catalysed by uridine kinase: H733_0016.
  Cytidine => CMP. dUTP + Cytidine <=> dUDP + CMP (R02372). Catalysed by uridine kinase: H733_0016.
  CTP => dCTP. CTP + Formate <=> dCTP + CO2 + H2O (R11636, EC 1.1.98.6). Catalysed by ribonucleoside-triphosphate reductase (formate): H733_0661.
  2',3'-Cyclic UMP => 3'-UMP. 2',3'-Cyclic UMP + H2O <=> 3'-UMP (R03538, EC 3.1.4.16). Catalysed by 2',3'-cyclic-nucleotide 2'-phosphodiesterase / 3'-nucleotidase: H733_0469.
  3'-UMP => Uridine. 3'-UMP + H2O <=> Uridine + Orthophosphate (R01877, EC 3.1.3.6). Catalysed by 2',3'-cyclic-nucleotide 2'-phosphodiesterase / 3'-nucleotidase: H733_0469; 5'/3'-nucleotidase: H733_0600.
  2',3'-Cyclic CMP => 3'-CMP. 2',3'-Cyclic CMP + H2O <=> 3'-CMP (R03929, EC 3.1.4.16). Catalysed by 2',3'-cyclic-nucleotide 2'-phosphodiesterase / 3'-nucleotidase: H733_0469.
  3'-CMP => Cytidine. 3'-CMP + H2O <=> Cytidine + Orthophosphate (R02370, EC 3.1.3.6). Catalysed by 2',3'-cyclic-nucleotide 2'-phosphodiesterase / 3'-nucleotidase: H733_0469; 5'/3'-nucleotidase: H733_0600.

Modules complete in this genome:
  Pyrimidine ribonucleotide biosynthesis, UMP => UDP/UTP,CDP/CTP (M00052)
  Deoxyribonucleotide biosynthesis, ADP/GDP/CDP/UDP => dATP/dGTP/dCTP/dUTP (M00053)
  Pyrimidine deoxyribonucleotide biosynthesis, UDP => dTTP (M00938)
